# Cardiolipin Biosynthesis CL(22:5(7Z,10Z,13Z,16Z,19Z)/18:2(9Z,12Z)/18:4(6Z,9Z,12Z,15Z)/18:1(9Z)) (SMP0243491)

Organism: Homo sapiens
Category: Metabolite Pathway / Metabolic

## Description
Cardiolipin (CL) is an important component of the inner mitochondrial membrane where it constitutes about 20% of the total lipid composition. It is essential for the optimal function of numerous enzymes that are involved in mitochondrial energy metabolism (Wikipedia). Cardiolipin biosynthesis occurs mainly in the mitochondria, but there also exists an alternative synthesis route for CDP-diacylglycerol that takes place in the endoplasmic reticulum. This second route may supplement this pathway. All membrane-localized enzymes are coloured dark green in the image. First, dihydroxyacetone phosphate (or glycerone phosphate) from glycolysis is used by the cytosolic enzyme glycerol-3-phosphate dehydrogenase [NAD(+)] to synthesize sn-glycerol 3-phosphate. Second, the mitochondrial outer membrane enzyme glycerol-3-phosphate acyltransferase esterifies an acyl-group to the sn-1 position of sn-glycerol 3-phosphate to form 1-acyl-sn-glycerol 3-phosphate (lysophosphatidic acid or LPA). Third, the enzyme 1-acyl-sn-glycerol-3-phosphate acyltransferase converts LPA into phosphatidic acid (PA or 1,2-diacyl-sn-glycerol 3-phosphate) by esterifying an acyl-group to the sn-2 position of the glycerol backbone. PA is then transferred to the inner mitochondrial membrane to continue cardiolipin synthesis. Fourth, magnesium-dependent phosphatidate cytidylyltransferase catalyzes the conversion of PA into CDP-diacylglycerol. Fifth, CDP-diacylglycerol--glycerol-3-phosphate 3-phosphatidyltransferase synthesizes phosphatidylglycerophosphate (PGP). Sixth, phosphatidylglycerophosphatase and protein-tyrosine phosphatase dephosphorylates PGP to form phosphatidylglycerol (PG). Last, cardiolipin synthase catalyzes the synthesis of cardiolipin by transferring a phosphatidyl group from a second CDP-diacylglycerol to PG. It requires a divalent metal cation cofactor.

## Proteins
Glycerol-3-phosphate dehydrogenase [NAD(+)], cytoplasmic (GPD1, P21695); 1-Acyl-sn-glycerol-3-phosphate acyltransferase epsilon (AGPAT5, Q9NUQ2); Phosphatidate cytidylyltransferase 2 (CDS2, O95674); CDP-diacylglycerol--glycerol-3-phosphate 3-phosphatidyltransferase, mitochondrial (PGS1, Q32NB8); Phosphatidylglycerophosphatase and protein-tyrosine phosphatase 1 (PTPMT1, Q8WUK0); Cardiolipin synthase (CRLS1, Q9UJA2); Glycerol-3-phosphate acyltransferase

## Genes in the diagram
GPAM

## Metabolites
CDP-DG(22:5(7Z,10Z,13Z,16Z,19Z)/18:2(9Z,12Z)); Clupanodonoyl-CoA; Coenzyme A; Cytidine monophosphate; Cytidine triphosphate; Dihydroxyacetone phosphate; Glycerol 3-phosphate; Hydrogen Ion; Linoleoyl-CoA; LysoPA(22:5(7Z,10Z,13Z,16Z,19Z)/0:0); NAD; NADH; PA(22:5(7Z,10Z,13Z,16Z,19Z)/18:2(9Z,12Z)); PG(16:0/16:0); PGP(22:5(7Z,10Z,13Z,16Z,19Z)/18:2(9Z,12Z)); Phosphate; Pyrophosphate; Water

## Reactions among these elements
1. Dihydroxyacetone phosphate + NADH => Glycerol 3-phosphate + NAD; enzyme: Glycerol-3-phosphate dehydrogenase [NAD(+)], cytoplasmic (GPD1)
2. Clupanodonoyl-CoA + Glycerol 3-phosphate => Coenzyme A + LysoPA(22:5(7Z,10Z,13Z,16Z,19Z)/0:0); enzyme: Glycerol-3-phosphate acyltransferase (GPAM)
3. LysoPA(22:5(7Z,10Z,13Z,16Z,19Z)/0:0) + Linoleoyl-CoA => PA(22:5(7Z,10Z,13Z,16Z,19Z)/18:2(9Z,12Z)) + Coenzyme A; enzyme: 1-Acyl-sn-glycerol-3-phosphate acyltransferase epsilon (AGPAT5)
4. Cytidine triphosphate + PA(22:5(7Z,10Z,13Z,16Z,19Z)/18:2(9Z,12Z)) => Pyrophosphate + CDP-DG(22:5(7Z,10Z,13Z,16Z,19Z)/18:2(9Z,12Z)); enzyme: Phosphatidate cytidylyltransferase 2 (CDS2)
5. CDP-DG(22:5(7Z,10Z,13Z,16Z,19Z)/18:2(9Z,12Z)) + Glycerol 3-phosphate => PGP(22:5(7Z,10Z,13Z,16Z,19Z)/18:2(9Z,12Z)) + Cytidine monophosphate; enzyme: CDP-diacylglycerol--glycerol-3-phosphate 3-phosphatidyltransferase, mitochondrial (PGS1)

## References
PMID 16678169, PMID 21173190, PMID 22409430, PMID 16460752, PMID 24549054, PMID 7772607, PMID 14702039, PMID 17974005